A KEGG organism pathway
Organism: Sinorhizobium fredii NGR234 (Prokaryotes > Bacteria > Alphaproteobacteria > Sinorhizobium)
Genes are placed on KEGG's reference pathway by orthology. The organism may not use every step.

[Reaction sequence 1]
1) Sulfate => Adenylyl sulfate. ATP + Sulfate <=> Diphosphate + Adenylyl sulfate (R00529, EC 2.7.7.4). Catalysed by bifunctional enzyme CysN/CysC: nodQ (NGR_b11880); sulfate adenylyltransferase subunit 1: cysN (NGR_c06940); sulfate adenylyltransferase subunit 2: nodP (NGR_b11870), cysD (NGR_c06950).
2) Adenylyl sulfate => 3'-Phosphoadenylyl sulfate. ATP + Adenylyl sulfate <=> ADP + 3'-Phosphoadenylyl sulfate (R00509, EC 2.7.1.25). Catalysed by bifunctional enzyme CysN/CysC: nodQ.
3) 3'-Phosphoadenylyl sulfate => Sulfite. Thioredoxin + 3'-Phosphoadenylyl sulfate <=> Thioredoxin disulfide + Sulfite + Adenosine 3',5'-bisphosphate (R02021, EC 1.8.4.8). Catalysed by phosphoadenosine phosphosulfate reductase: cysH (NGR_c06960).
4) Sulfite => Hydrogen sulfide. Hydrogen sulfide + 3 NADP+ + 3 H2O <=> Sulfite + 3 NADPH + 3 H+ (R00858, EC 1.8.1.2). Catalysed by sulfite reductase (NADPH) hemoprotein beta-component: NGR_c13070.

[Further reactions]
* Hydrogen sulfide => L-Cysteine. O-Acetyl-L-serine + Hydrogen sulfide <=> L-Cysteine + Acetate (R00897, EC 2.5.1.47). Catalysed by cysteine synthase: cysK2 (NGR_c14980), cysK1 (NGR_c36850).

Name of this pathway: Sulfur cycle - Sinorhizobium fredii NGR234
KEGG pathway rhi01320
Class: Pathway map

[Modules complete in this genome]
* Cysteine biosynthesis, serine => cysteine (M00021)
